One subsystem of Ruminiclostridium_2 (cgj-tang/MAMBO_MCMC_run), a genome-scale metabolic model of an organism or community that the file does not name: 18 reactions and 46 genes.
The model file names no subsystems; reactions are grouped by the subsystem or pathway that their identifiers have in BiGG, VMH, KEGG or MetaCyc, so a group may be only a fragment of its pathway.

reaction | equation | compartment | EC | gene rule | PMID
(3R)-3-Hydroxyoctanoyl-[acyl-carrier-protein]:NADP+ oxidoreductase | NADP + (R)-3-Hydroxyoctanoyl-[acyl-carrier protein] <-> NADPH + H+ + 3-oxooctanoyl-acp | cytosol_0 | 1.1.1.100, 2.3.1.85, 2.3.1.86 | (kb|g.1249.peg.3285) or (kb|g.1249.peg.1493) or (kb|g.1249.peg.3293) or (kb|g.1249.peg.1093) or (kb|g.1249.peg.3048) or (kb|g.1249.peg.277) | -
(3R)-3-Hydroxytetradecanoyl-[acyl-carrier-protein]:NADP+ | NADP + HMA <-> NADPH + H+ + 3-oxotetradecanoyl-acp | cytosol_0 | 1.1.1.100, 2.3.1.85, 2.3.1.86 | (kb|g.1249.peg.3285) or (kb|g.1249.peg.1493) or (kb|g.1249.peg.3293) or (kb|g.1249.peg.1093) or (kb|g.1249.peg.3048) or (kb|g.1249.peg.277) | -
hexadecanoyl-ACP:[acyl-carrier-protein] transferase | CoA + hexadecanoyl-acp <-> Palmitoyl-CoA + ACP | cytosol_0 | - | (kb|g.1249.peg.1618) or (kb|g.1249.peg.1503) or (kb|g.1249.peg.1133) or (kb|g.1249.peg.193) or (kb|g.1249.peg.1214) or (kb|g.1249.peg.3408) or (kb|g.1249.peg.1757) or (kb|g.1249.peg.1957) or (kb|g.1249.peg.3063) or (kb|g.1249.peg.1198) or (kb|g.1249.peg.113) or (kb|g.1249.peg.3566) or (kb|g.1249.peg.3088) or (kb|g.1249.peg.340) or (kb|g.1249.peg.3179) | -
malonyl-ACP:[acyl-carrier-protein] transferase | Malonyl-CoA + ACP <-> CoA + Malonyl-acyl-carrierprotein- | cytosol_0 | 2.3.1.39, 2.3.1.85, 2.3.1.86 | (kb|g.1249.peg.1618) or (kb|g.1249.peg.1503) or (kb|g.1249.peg.1133) or (kb|g.1249.peg.193) or (kb|g.1249.peg.1214) or (kb|g.1249.peg.3408) or (kb|g.1249.peg.1757) or (kb|g.1249.peg.1957) or (kb|g.1249.peg.3063) or (kb|g.1249.peg.1198) or (kb|g.1249.peg.113) or (kb|g.1249.peg.3566) or (kb|g.1249.peg.3088) or (kb|g.1249.peg.340) or (kb|g.1249.peg.3179) | -
butyryl-[acyl-carrier protein]:malonyl-[acyl-carrier-protein] | H+ + Butyryl-ACP + Malonyl-acyl-carrierprotein- -> CO2 + 3-Oxohexanoyl-[acp] + ACP | cytosol_0 | 2.3.1.179, 2.3.1.180, 2.3.1.41 | ((kb|g.1249.peg.3420) or (kb|g.1249.peg.3459) or (kb|g.1249.peg.519)) and ((kb|g.1249.peg.3096) or (kb|g.1249.peg.3522) or (kb|g.1249.peg.3249) or (kb|g.1249.peg.3432)) | -
(3R)-3-Hydroxyhexanoyl-[acyl-carrier-protein]:NADP+ oxidoreductase | NADP + D-3-Hydroxyhexanoyl-[acp] <-> NADPH + H+ + 3-Oxohexanoyl-[acp] | cytosol_0 | 1.1.1.100, 2.3.1.85, 2.3.1.86 | (kb|g.1249.peg.3285) or (kb|g.1249.peg.1493) or (kb|g.1249.peg.3293) or (kb|g.1249.peg.1093) or (kb|g.1249.peg.3048) or (kb|g.1249.peg.277) | -
acetyl-CoA:[acyl-carrier-protein] S-acetyltransferase | Acetyl-CoA + ACP <-> CoA + Acetyl-ACP | cytosol_0 | 2.3.1.179, 2.3.1.180, 2.3.1.38 | ((kb|g.1249.peg.3420) or (kb|g.1249.peg.3459) or (kb|g.1249.peg.519)) and ((kb|g.1249.peg.3096) or (kb|g.1249.peg.3522) or (kb|g.1249.peg.3249) or (kb|g.1249.peg.3432)) | -
Acyl-[acyl-carrier-protein]:malonyl-[acyl-carrier-protein] | H+ + Malonyl-acyl-carrierprotein- + Acetyl-ACP -> CO2 + Acetoacetyl-ACP + ACP | cytosol_0 | 2.3.1.179, 2.3.1.180, 2.3.1.41 | ((kb|g.1249.peg.3420) or (kb|g.1249.peg.3459) or (kb|g.1249.peg.519)) and ((kb|g.1249.peg.3096) or (kb|g.1249.peg.3522) or (kb|g.1249.peg.3249) or (kb|g.1249.peg.3432)) | -
(3R)-3-Hydroxybutanoyl-[acyl-carrier protein]:NADP+ oxidoreductase | NADP + (R)-3-Hydroxybutanoyl-[acyl-carrier protein] <-> NADPH + H+ + Acetoacetyl-ACP | cytosol_0 | 1.1.1.100, 2.3.1.85, 2.3.1.86 | (kb|g.1249.peg.3285) or (kb|g.1249.peg.1493) or (kb|g.1249.peg.3293) or (kb|g.1249.peg.1093) or (kb|g.1249.peg.3048) or (kb|g.1249.peg.277) | -
hexanoyl-[acyl-carrier protein]:malonyl-[acyl-carrier-protein] | H+ + Hexanoyl-ACP + Malonyl-acyl-carrierprotein- -> CO2 + 3-oxooctanoyl-acp + ACP | cytosol_0 | 2.3.1.179, 2.3.1.180, 2.3.1.41 | ((kb|g.1249.peg.3420) or (kb|g.1249.peg.3459) or (kb|g.1249.peg.519)) and ((kb|g.1249.peg.3096) or (kb|g.1249.peg.3522) or (kb|g.1249.peg.3249) or (kb|g.1249.peg.3432)) | -
dodecanoyl-[acyl-carrier-protein]:malonyl-[acyl-carrier-protein] | H+ + Dodecanoyl-ACP + Malonyl-acyl-carrierprotein- -> CO2 + 3-oxotetradecanoyl-acp + ACP | cytosol_0 | 2.3.1.179, 2.3.1.180, 2.3.1.41 | ((kb|g.1249.peg.3420) or (kb|g.1249.peg.3459) or (kb|g.1249.peg.519)) and ((kb|g.1249.peg.3096) or (kb|g.1249.peg.3522) or (kb|g.1249.peg.3249) or (kb|g.1249.peg.3432)) | -
Decanoyl-[acyl-carrier protein]:malonyl-[acyl-carrier-protein] | H+ + Decanoyl-ACP + Malonyl-acyl-carrierprotein- -> CO2 + 3-oxododecanoyl-acp + ACP | cytosol_0 | 2.3.1.179, 2.3.1.180, 2.3.1.41 | ((kb|g.1249.peg.3420) or (kb|g.1249.peg.3459) or (kb|g.1249.peg.519)) and ((kb|g.1249.peg.3096) or (kb|g.1249.peg.3522) or (kb|g.1249.peg.3249) or (kb|g.1249.peg.3432)) | -
(3R)-3-Hydroxydodecanoyl-[acyl-carrier-protein]:NADP+ oxidoreductase | NADP + D-3-Hydroxydodecanoyl-[acp] <-> NADPH + H+ + 3-oxododecanoyl-acp | cytosol_0 | 1.1.1.100, 2.3.1.85, 2.3.1.86 | (kb|g.1249.peg.3285) or (kb|g.1249.peg.1493) or (kb|g.1249.peg.3293) or (kb|g.1249.peg.1093) or (kb|g.1249.peg.3048) or (kb|g.1249.peg.277) | -
Tetradecanoyl-[acyl-carrier protein]:malonyl-[acyl-carrier-protein] | H+ + Myristoyl-ACP + Malonyl-acyl-carrierprotein- -> CO2 + 3-oxohexadecanoyl-acp + ACP | cytosol_0 | 2.3.1.179, 2.3.1.180, 2.3.1.41 | ((kb|g.1249.peg.3420) or (kb|g.1249.peg.3459) or (kb|g.1249.peg.519)) and ((kb|g.1249.peg.3096) or (kb|g.1249.peg.3522) or (kb|g.1249.peg.3249) or (kb|g.1249.peg.3432)) | -
(3R)-3-Hydroxypalmitoyl-[acyl-carrier-protein]:NADP+ oxidoreductase | NADP + R-3-hydroxypalmitoyl-acyl-carrierprotein- <-> NADPH + H+ + 3-oxohexadecanoyl-acp | cytosol_0 | 1.1.1.100, 2.3.1.85, 2.3.1.86 | (kb|g.1249.peg.3285) or (kb|g.1249.peg.1493) or (kb|g.1249.peg.3293) or (kb|g.1249.peg.1093) or (kb|g.1249.peg.3048) or (kb|g.1249.peg.277) | -
Octanoyl-[acyl-carrier protein]:malonyl-[acyl-carrier-protein] | H+ + Octanoyl-ACP + Malonyl-acyl-carrierprotein- -> CO2 + 3-oxodecanoyl-acp + ACP | cytosol_0 | 2.3.1.179, 2.3.1.180, 2.3.1.41 | ((kb|g.1249.peg.3420) or (kb|g.1249.peg.3459) or (kb|g.1249.peg.519)) and ((kb|g.1249.peg.3096) or (kb|g.1249.peg.3522) or (kb|g.1249.peg.3249) or (kb|g.1249.peg.3432)) | -
(3R)-3-Hydroxydecanoyl-[acyl-carrier-protein]:NADP+ oxidoreductase | NADP + (R)-3-Hydroxydecanoyl-[acyl-carrier protein] <-> NADPH + H+ + 3-oxodecanoyl-acp | cytosol_0 | 1.1.1.100, 2.3.1.85, 2.3.1.86 | (kb|g.1249.peg.3285) or (kb|g.1249.peg.1493) or (kb|g.1249.peg.3293) or (kb|g.1249.peg.1093) or (kb|g.1249.peg.3048) or (kb|g.1249.peg.277) | -
Palmitate:CoA ligase (AMP-forming) | ATP + CoA + H+ + Palmitate -> PPi + AMP + Palmitoyl-CoA | cytosol_0 | 6.2.1.3 | (kb|g.1249.peg.1146) or (kb|g.1249.peg.3461) or (kb|g.1249.peg.413) or (kb|g.1249.peg.1106) or (kb|g.1249.peg.864) or (kb|g.1249.peg.3467) or (kb|g.1249.peg.3381) or (kb|g.1249.peg.71) or (kb|g.1249.peg.1007) or (kb|g.1249.peg.1642) or (kb|g.1249.peg.1074) or (kb|g.1249.peg.2216) or (kb|g.1249.peg.1601) or (kb|g.1249.peg.1694) or (kb|g.1249.peg.822) or (kb|g.1249.peg.931) or (kb|g.1249.peg.1362) or (kb|g.1249.peg.1077) | -

Subsystem: Fatty acid biosynthesis